# Metabolic pathways - Hydrogenophaga sp. PAMC20947 (part 5 of 8)
KEGG pathway hyc01100
Organism: Hydrogenophaga sp. PAMC20947 (Prokaryotes > Bacteria > Betaproteobacteria > Hydrogenophaga)
Genes are placed on KEGG's reference pathway by orthology. The organism may not use every step.

[Methylcitrate cycle (module M00982, partly present)]
Step 4: (Z)-But-2-ene-1,2,3-tricarboxylate <=> (2S,3R)-3-Hydroxybutane-1,2,3-tricarboxylate. (2S,3R)-3-Hydroxybutane-1,2,3-tricarboxylate <=> (Z)-But-2-ene-1,2,3-tricarboxylate + H2O (R04425, EC 4.2.1.99). Catalysed by aconitate hydratase 2 / 2-methylisocitrate dehydratase: acnB; aconitate hydratase A / 2-methylisocitrate dehydratase: E5678_01095, acnA.
Step 5: (2S,3R)-3-Hydroxybutane-1,2,3-tricarboxylate <=> Succinate. (2S,3R)-3-Hydroxybutane-1,2,3-tricarboxylate <=> Pyruvate + Succinate (R00409, EC 4.1.3.30). Catalysed by isocitrate/methylisocitrate lyase: aceA.
Step 6: Succinate <=> Fumarate. Reaction R02164 (E5678_01045, E5678_01040, sdhC, sdhD), as in step 8 of module M00009.
Step 7: Fumarate <=> (S)-Malate. Reaction R01082 (E5678_03065, fumC), as in step 9 of module M00009.
Step 8: (S)-Malate <=> Oxaloacetate. Reaction R00342 (E5678_01065), as in step 10 of module M00009.

[Tyrosine degradation, tyrosine => homogentisate (module M00044, partly present)]
Step 1: L-Tyrosine <=> 3-(4-Hydroxyphenyl)pyruvate. Reaction R00734 (E5678_06890, hisC, E5678_12210, E5678_06605), as in step 3 of module M00025.
Step 2: 3-(4-Hydroxyphenyl)pyruvate <=> Homogentisate. 3-(4-Hydroxyphenyl)pyruvate + Oxygen <=> Homogentisate + CO2 (R02521, EC 1.13.11.27). Catalysed by 4-hydroxyphenylpyruvate dioxygenase: hppD (E5678_14250).
Step 3: Homogentisate <=> 4-Maleylacetoacetate. Reaction R02519. No gene is listed for this step.
Step 4: 4-Maleylacetoacetate <=> 4-Fumarylacetoacetate (R03181, EC 5.2.1.2). Catalysed by maleylacetoacetate isomerase: maiA (E5678_06735).
Step 5: 4-Fumarylacetoacetate <=> Acetoacetate + Fumarate. Acetoacetate + Fumarate <=> 4-Fumarylacetoacetate + H2O (R01364, EC 3.7.1.2). Catalysed by fumarylacetoacetate (FAA) hydrolase: E5678_14755.

[Denitrification, nitrate => nitrogen (module M00529, partly present)]
Step 1: Nitrate <=> Nitrite. Reaction R00798 (E5678_18535, narH, E5678_09515, narI), as in step 1 of module M00531.
Step 2: Nitrite <=> Nitric oxide. Nitric oxide + H2O + Ferricytochrome c <=> Nitrite + Ferrocytochrome c + H+ (R00783, EC 1.7.2.1). Catalysed by nitrite reductase (NO-forming) / hydroxylamine reductase: E5678_09475. Alternatively: Nitric oxide + H2O + Oxidized azurin <=> Nitrite + Reduced azurin + H+ (R00785, EC 1.7.2.1). Catalysed by nitrite reductase (NO-forming) / hydroxylamine reductase: E5678_09475.
Step 3: Nitric oxide <=> Nitrous oxide. 2 Nitric oxide + 2 Ferrocytochrome c + 2 H+ <=> Nitrous oxide + 2 Ferricytochrome c + H2O (R00294, EC 1.7.2.5). Catalysed by nitric oxide reductase subunit C: E5678_09420; nitric oxide reductase subunit B: E5678_09415.
Step 4: Nitrous oxide <=> Nitrogen. Reaction R02804. No gene is listed for this step.

[Galactonate degradation, De Ley-Doudoroff pathway, galactonate => glycerate-3P (module M00552, partly present)]
Step 1: D-Galactonate <=> 2-Dehydro-3-deoxy-D-galactonate. Reaction R03033. No gene is listed for this step.
Step 2: 2-Dehydro-3-deoxy-D-galactonate <=> 2-Dehydro-3-deoxy-6-phospho-D-galactonate. ATP + 2-Dehydro-3-deoxy-D-galactonate <=> ADP + 2-Dehydro-3-deoxy-6-phospho-D-galactonate (R03387, EC 2.7.1.58). Catalysed by 2-dehydro-3-deoxygalactonokinase: E5678_18790.
Step 3: 2-Dehydro-3-deoxy-6-phospho-D-galactonate <=> D-Glyceraldehyde 3-phosphate. 2-Dehydro-3-deoxy-6-phospho-D-galactonate <=> Pyruvate + D-Glyceraldehyde 3-phosphate (R01064, EC 4.1.2.21). Catalysed by 2-dehydro-3-deoxyphosphogalactonate aldolase: E5678_18785.
Step 4: D-Glyceraldehyde 3-phosphate <=> 3-Phospho-D-glyceroyl phosphate. Reaction R01061 (gap), as in step 3 of module M00165.
Step 5: 3-Phospho-D-glyceroyl phosphate <=> 3-Phospho-D-glycerate. Reaction R01512 (E5678_18390), as in step 2 of module M00165.

[Ketone body biosynthesis, acetyl-CoA => acetoacetate/3-hydroxybutyrate/acetone (module M00088, partly present)]
Step 1: Acetyl-CoA <=> Acetoacetyl-CoA. Reaction R00238 (E5678_04110, E5678_06715, E5678_08295, E5678_08865, E5678_10860, E5678_10945, E5678_14160, E5678_20035), as in step 28 of module M00087.
Step 2: Acetoacetyl-CoA + Acetyl-CoA <=> (S)-3-Hydroxy-3-methylglutaryl-CoA. Reaction R01978. No gene is listed for this step.
Step 3: (S)-3-Hydroxy-3-methylglutaryl-CoA <=> Acetoacetate + Acetyl-CoA. Reaction R01360 (E5678_13395, E5678_14025), as in step 8 of module M00036.
Step 4: Acetoacetate <=> (R)-3-Hydroxybutanoate. (R)-3-Hydroxybutanoate + NAD+ <=> Acetoacetate + NADH + H+ (R01361, EC 1.1.1.30). Catalysed by 3-hydroxybutyrate dehydrogenase: E5678_03630, E5678_14285.
Step 5: From the product of step 3: Acetoacetate <=> Acetone. Acetoacetate <=> Acetone + CO2 (R01366, EC 4.1.1.4). Catalysed by acetoacetate decarboxylase: E5678_14280.

[GABA (gamma-Aminobutyrate) shunt (module M00027, partly present)]
Step 1: L-Glutamate <=> 4-Aminobutanoate. Reaction R00261. No gene is listed for this step.
Step 2: 4-Aminobutanoate <=> Succinate semialdehyde. 4-Aminobutanoate + 2-Oxoglutarate <=> Succinate semialdehyde + L-Glutamate (R01648, EC 2.6.1.19). Catalysed by 4-aminobutyrate aminotransferase: gabT (E5678_17020).
Step 3: Succinate semialdehyde <=> Succinate. Succinate semialdehyde + NAD+ + H2O <=> Succinate + NADH + H+ (R00713, EC 1.2.1.16). Catalysed by succinate-semialdehyde dehydrogenase / glutarate-semialdehyde dehydrogenase: E5678_02335, E5678_15685. Alternatively: Succinate semialdehyde + NADP+ + H2O <=> Succinate + NADPH + H+ (R00714, EC 1.2.1.16, 1.2.1.79). Catalysed by succinate-semialdehyde dehydrogenase / glutarate-semialdehyde dehydrogenase: E5678_02335, E5678_15685.

[Methionine degradation (module M00035, partly present)]
Step 1: L-Methionine <=> S-Adenosyl-L-methionine. Orthophosphate + Diphosphate + S-Adenosyl-L-methionine <=> ATP + L-Methionine + H2O (R00177, EC 2.5.1.6). Catalysed by S-adenosylmethionine synthetase: E5678_12395.
Step 2: S-Adenosyl-L-methionine <=> S-Adenosyl-L-homocysteine. S-Adenosyl-L-methionine + DNA cytosine <=> S-Adenosyl-L-homocysteine + 5-Methylcytosine in DNA (R04858, EC 2.1.1.37). Catalysed by DNA (cytosine-5)-methyltransferase 1: dcm (E5678_17445).
Step 3: S-Adenosyl-L-homocysteine <=> L-Homocysteine. S-Adenosyl-L-homocysteine + H2O <=> Adenosine + L-Homocysteine (R00192, EC 3.13.2.1). Catalysed by adenosylhomocysteinase: E5678_13950.
Step 4: L-Serine + L-Homocysteine <=> L-Cystathionine. Reaction R01290. No gene is listed for this step.

[C1-unit interconversion, prokaryotes (module M00140, partly present)]
Step 1: Tetrahydrofolate <=> 5,10-Methylenetetrahydrofolate. Reaction R00945 (E5678_02740, E5678_08630), as in step 1 of module M00346.
Step 2: 5,10-Methylenetetrahydrofolate <=> 5,10-Methenyltetrahydrofolate. 5,10-Methylenetetrahydrofolate + NADP+ <=> 5,10-Methenyltetrahydrofolate + NADPH (R01220, EC 1.5.1.5). Catalysed by methylenetetrahydrofolate dehydrogenase (NADP+) / methenyltetrahydrofolate cyclohydrolase: folD (E5678_03795).
Step 3: 5,10-Methenyltetrahydrofolate <=> 10-Formyltetrahydrofolate. 5,10-Methenyltetrahydrofolate + H2O <=> 10-Formyltetrahydrofolate + H+ (R01655, EC 3.5.4.9). Catalysed by methylenetetrahydrofolate dehydrogenase (NADP+) / methenyltetrahydrofolate cyclohydrolase: folD.
Step 4: 10-Formyltetrahydrofolate <=> Tetrahydrofolate. Reaction R00943. No gene is listed for this step.

[Biotin biosynthesis, pimeloyl-ACP/CoA => biotin (module M00123, partly present)]
Step 1: Pimeloyl-[acyl-carrier protein] <=> 8-Amino-7-oxononanoate. Pimeloyl-[acyl-carrier protein] + L-Alanine <=> 8-Amino-7-oxononanoate + Acyl-carrier protein + CO2 (R10124, EC 2.3.1.47). Catalysed by 8-amino-7-oxononanoate synthase: E5678_13190.
Step 2: New starting compound: Pimeloyl-CoA <=> 8-Amino-7-oxononanoate. Pimeloyl-CoA + L-Alanine <=> 8-Amino-7-oxononanoate + CoA + CO2 (R03210, EC 2.3.1.47). Catalysed by 8-amino-7-oxononanoate synthase: E5678_13190.
Step 3: 8-Amino-7-oxononanoate <=> 7,8-Diaminononanoate. Reaction R03231. No gene is listed for this step.
Step 4: 7,8-Diaminononanoate <=> Dethiobiotin. Reaction R03182. No gene is listed for this step.
Step 5: Dethiobiotin <=> Biotin. Dethiobiotin + Sulfur donor + 2 S-Adenosyl-L-methionine + 2 e- + 2 H+ <=> Biotin + 2 L-Methionine + 2 5'-Deoxyadenosine (R01078, EC 2.8.1.6). Catalysed by biotin synthase: bioB (E5678_06645).

[Isoleucine biosynthesis, pyruvate => 2-oxobutanoate (module M00535, partly present)]
Step 1: Pyruvate <=> (R)-2-Methylmalate. Reaction R07399. No gene is listed for this step.
Step 2: (R)-2-Methylmalate <=> 2-Methylmaleate. (R)-2-Methylmalate <=> 2-Methylmaleate + H2O (R03896, EC 4.2.1.35). Catalysed by 3-isopropylmalate/(R)-2-methylmalate dehydratase large subunit: leuC; 3-isopropylmalate/(R)-2-methylmalate dehydratase small subunit: leuD.
Step 3: 2-Methylmaleate <=> D-erythro-3-Methylmalate. 2-Methylmaleate + H2O <=> D-erythro-3-Methylmalate (R03898, EC 4.2.1.35). Catalysed by 3-isopropylmalate/(R)-2-methylmalate dehydratase large subunit: leuC; 3-isopropylmalate/(R)-2-methylmalate dehydratase small subunit: leuD.
Step 4: D-erythro-3-Methylmalate <=> 2-Oxobutanoate. 2-Oxobutanoate + CO2 + NADH + H+ <=> D-erythro-3-Methylmalate + NAD+ (R00994, EC 1.1.1.85). Catalysed by 3-isopropylmalate dehydrogenase: leuB, E5678_14690.

[Thiamine salvage pathway, HMP/HET => TMP (module M00899, partly present)]
Step 1: 5-(2-Hydroxyethyl)-4-methylthiazole <=> 4-Methyl-5-(2-phosphooxyethyl)thiazole. Reaction R04448. No gene is listed for this step.
Step 2: New starting compound: 4-Amino-5-hydroxymethyl-2-methylpyrimidine <=> 4-Amino-2-methyl-5-(phosphooxymethyl)pyrimidine. ATP + 4-Amino-5-hydroxymethyl-2-methylpyrimidine <=> ADP + 4-Amino-2-methyl-5-(phosphooxymethyl)pyrimidine (R03471, EC 2.7.1.49). Catalysed by hydroxymethylpyrimidine/phosphomethylpyrimidine kinase: E5678_20820; hydroxymethylpyrimidine kinase / phosphomethylpyrimidine kinase / thiamine-phosphate diphosphorylase: thiD.
Step 3: 4-Amino-2-methyl-5-(phosphooxymethyl)pyrimidine <=> 4-Amino-5-hydroxymethyl-2-methylpyrimidine diphosphate. Reaction R04509 (E5678_20820, thiD), as in step 7 of module M00895.
Step 4: 4-Amino-5-hydroxymethyl-2-methylpyrimidine diphosphate + 4-Methyl-5-(2-phosphooxyethyl)thiazole <=> Thiamin monophosphate. 4-Amino-5-hydroxymethyl-2-methylpyrimidine diphosphate + 4-Methyl-5-(2-phosphooxyethyl)thiazole <=> Diphosphate + Thiamin monophosphate (R03223, EC 2.5.1.3). Catalysed by hydroxymethylpyrimidine kinase / phosphomethylpyrimidine kinase / thiamine-phosphate diphosphorylase: thiD.

[Dimethylsulfoniopropionate (DMSP) degradation, demethylation pathway, DMSP => methanethiol (module M00990, partly present)]
Step 1: S,S-Dimethyl-beta-propiothetin <=> 3-(Methylthio)propanoate. Reaction R10333. No gene is listed for this step.
Step 2: 3-(Methylthio)propanoate <=> 3-(Methylthio)propanoyl-CoA. ATP + 3-(Methylthio)propanoate + CoA <=> AMP + Diphosphate + 3-(Methylthio)propanoyl-CoA (R10820, EC 6.2.1.44). Catalysed by 3-(methylthio)propionyl---CoA ligase: E5678_08660, E5678_10900, E5678_17350.
Step 3: 3-(Methylthio)propanoyl-CoA <=> 3-(Methylthio)acryloyl-CoA. 3-(Methylthio)propanoyl-CoA + Acceptor <=> 3-(Methylthio)acryloyl-CoA + Reduced acceptor (R11130, EC 1.3.99.41). Catalysed by 3-(methylsulfanyl)propanoyl-CoA dehydrogenase: E5678_08140, E5678_20015.
Step 4: 3-(Methylthio)acryloyl-CoA <=> Methanethiol + Acetaldehyde. 3-(Methylthio)acryloyl-CoA + 2 H2O <=> Acetaldehyde + Methanethiol + CoA + CO2 (R10936, EC 4.2.1.155). Catalysed by (methylthio)acryloyl-CoA hydratase: E5678_08855.

[UDP-MurNAc biosynthesis, anhMurNAc => UDP-MurNAc (module M00996, partly present)]
Step 1: 1,6-Anhydro-N-acetyl-beta-muramate <=> N-Acetylmuramic acid 6-phosphate. Reaction R12755. No gene is listed for this step.
Step 2: N-Acetylmuramic acid 6-phosphate <=> N-Acetylmuramate. N-Acetylmuramic acid 6-phosphate + H2O <=> N-Acetylmuramate + Orthophosphate (R11785, EC 3.1.3.105). Catalysed by N-acetyl-D-muramate 6-phosphate phosphatase: E5678_01820.
Step 3: N-Acetylmuramate <=> N-Acetylmuramic acid alpha-1-phosphate. N-Acetylmuramate + ATP <=> N-Acetylmuramic acid alpha-1-phosphate + ADP (R11024, EC 2.7.1.221). Catalysed by N-acetylmuramate 1-kinase: E5678_17770.
Step 4: N-Acetylmuramic acid alpha-1-phosphate <=> UDP-N-acetylmuramate. N-Acetylmuramic acid alpha-1-phosphate + UTP <=> UDP-N-acetylmuramate + Diphosphate (R11025, EC 2.7.7.99). Catalysed by N-acetyl-alpha-D-muramate 1-phosphate uridylyltransferase: E5678_17880.

[C10-C20 isoprenoid biosynthesis, bacteria (module M00364, partly present)]
Step 1: Dimethylallyl diphosphate + Isopentenyl diphosphate <=> Geranyl diphosphate. Dimethylallyl diphosphate + Isopentenyl diphosphate <=> Diphosphate + Geranyl diphosphate (R01658, EC 2.5.1.1). Catalysed by farnesyl diphosphate synthase: E5678_07730.
Step 2: Geranyl diphosphate + Isopentenyl diphosphate <=> trans,trans-Farnesyl diphosphate. Geranyl diphosphate + Isopentenyl diphosphate <=> Diphosphate + trans,trans-Farnesyl diphosphate (R02003, EC 2.5.1.10). Catalysed by farnesyl diphosphate synthase: E5678_07730.
Step 3: trans,trans-Farnesyl diphosphate + Isopentenyl diphosphate <=> Geranylgeranyl diphosphate. Reaction R02061. No gene is listed for this step.

[Propanoyl-CoA metabolism, propanoyl-CoA => succinyl-CoA (module M00741, partly present)]
Step 1: Propanoyl-CoA <=> (S)-Methylmalonyl-CoA. ATP + Propanoyl-CoA + HCO3- <=> ADP + Orthophosphate + (S)-Methylmalonyl-CoA (R01859, EC 6.4.1.3). Catalysed by propionyl-CoA carboxylase alpha subunit: E5678_06650; propionyl-CoA carboxylase beta subunit: E5678_06655.
Step 2: (S)-Methylmalonyl-CoA <=> (R)-Methylmalonyl-CoA. Reaction R02765. No gene is listed for this step.
Step 3: (R)-Methylmalonyl-CoA <=> Succinyl-CoA (R00833, EC 5.4.99.2). Catalysed by methylmalonyl-CoA mutase: scpA (E5678_06665).

[Galactose degradation, Leloir pathway, galactose => alpha-D-glucose-1P (module M00632, partly present)]
Step 1: D-Galactose <=> alpha-D-Galactose (R10619, EC 5.1.3.3). Catalysed by aldose 1-epimerase: E5678_16170.
Step 2: alpha-D-Galactose <=> alpha-D-Galactose 1-phosphate. Reaction R01092. No gene is listed for this step.
Step 3: alpha-D-Galactose 1-phosphate + UDP-glucose <=> UDP-alpha-D-galactose + D-Glucose 1-phosphate. Reaction R00955. No gene is listed for this step.
Step 4: UDP-alpha-D-galactose <=> UDP-glucose. UDP-glucose <=> UDP-alpha-D-galactose (R00291, EC 5.1.3.2). Catalysed by UDP-glucose 4-epimerase: galE (E5678_18135), E5678_20670.

[GDP-DDmanHep biosynthesis, sedoheptulose-7P => GDP-DDmanHep (module M01028, partly present)]
Step 1: Sedoheptulose 7-phosphate <=> D-glycero-alpha-D-manno-Heptose 7-phosphate (R09769, EC 5.3.1.28). Catalysed by D-sedoheptulose 7-phosphate isomerase: E5678_14870.
Step 2: D-glycero-alpha-D-manno-Heptose 7-phosphate <=> D-glycero-alpha-D-manno-Heptose 1,7-bisphosphate. Reaction R09770. No gene is listed for this step.
Step 3: D-glycero-alpha-D-manno-Heptose 1,7-bisphosphate <=> D-glycero-alpha-D-manno-Heptose 1-phosphate. D-glycero-alpha-D-manno-Heptose 1,7-bisphosphate + H2O <=> D-glycero-alpha-D-manno-Heptose 1-phosphate + Orthophosphate (R09771, EC 3.1.3.83). Catalysed by D-glycero-D-manno-heptose 1,7-bisphosphate phosphatase: gmhB (E5678_14215).
Step 4: D-glycero-alpha-D-manno-Heptose 1-phosphate <=> GDP-D-glycero-alpha-D-manno-heptose. Reaction R09772. No gene is listed for this step.

[Further reactions]
3-Oxopropanoate <=> 3-Hydroxypropanoate. 3-Hydroxypropanoate + NADP+ <=> 3-Oxopropanoate + NADPH + H+ (R09289, EC 1.1.1.-). Catalysed by 3-hydroxypropanoate dehydrogenase: E5678_12990.
3-Hydroxypropionyl-CoA <=> Propenoyl-CoA. 3-Hydroxypropionyl-CoA <=> Propenoyl-CoA + H2O (R03045, EC 4.2.1.17). Catalysed by enoyl-CoA hydratase: E5678_20735; 3-hydroxyacyl-CoA dehydrogenase / enoyl-CoA hydratase / 3-hydroxybutyryl-CoA epimerase: E5678_04105.
Propenoyl-CoA <=> Propanoyl-CoA. Propanoyl-CoA + NADP+ <=> Propenoyl-CoA + NADPH + H+ (R00919, EC 1.3.1.-). Catalysed by acrylyl-CoA reductase (NADPH): E5678_08320.
3-Oxo-OPC8-CoA <=> OPC6-CoA. OPC6-CoA + Acetyl-CoA <=> CoA + 3-Oxo-OPC8-CoA (R07891, EC 2.3.1.16). Catalysed by acetyl-CoA acyltransferase: E5678_10860, E5678_10945, E5678_20035.
3-Oxo-OPC6-CoA <=> OPC4-CoA. OPC4-CoA + Acetyl-CoA <=> CoA + 3-Oxo-OPC6-CoA (R07895, EC 2.3.1.16). Catalysed by acetyl-CoA acyltransferase: E5678_10860, E5678_10945, E5678_20035.
3-Oxo-OPC4-CoA <=> (+)-7-Isojasmonic acid CoA. (+)-7-Isojasmonic acid CoA + Acetyl-CoA <=> CoA + 3-Oxo-OPC4-CoA (R07899, EC 2.3.1.16). Catalysed by acetyl-CoA acyltransferase: E5678_10860, E5678_10945, E5678_20035.
Acetoacetyl-CoA <=> (R)-3-Hydroxybutanoyl-CoA. (R)-3-Hydroxybutanoyl-CoA + NADP+ <=> Acetoacetyl-CoA + NADPH + H+ (R01977, EC 1.1.1.36). Catalysed by acetoacetyl-CoA reductase: phbB (E5678_06710).
2-Oxoglutarate <=> L-Glutamate. L-Glutamate + NADP+ + H2O <=> 2-Oxoglutarate + Ammonia + NADPH + H+ (R00248, EC 1.4.1.13). Catalysed by glutamate synthase (NADPH) large chain: E5678_12280; glutamate synthase (NADPH) small chain: E5678_12275.
5'-Methylthioadenosine <=> 5-Methylthio-D-ribose. 5'-Methylthioadenosine + H2O <=> Adenine + 5-Methylthio-D-ribose (R01401, EC 3.2.2.9). Catalysed by adenosylhomocysteine nucleosidase: E5678_19250.
5'-Methylthioadenosine <=> S-Methyl-5-thio-D-ribose 1-phosphate. 5'-Methylthioadenosine + Orthophosphate <=> Adenine + S-Methyl-5-thio-D-ribose 1-phosphate (R01402, EC 2.4.2.28). Catalysed by purine-nucleoside/S-methyl-5'-thioadenosine phosphorylase / adenosine deaminase: pgeF.
4-Methylthio-2-oxobutanoic acid <=> L-Methionine. 4-Methylthio-2-oxobutanoic acid + L-Glutamate <=> L-Methionine + 2-Oxoglutarate (R07396, EC 2.6.1.57). Catalysed by aromatic-amino-acid transaminase: E5678_06605.
Uroporphyrinogen III <=> Precorrin 2. 2 S-Adenosyl-L-methionine + Uroporphyrinogen III <=> 2 S-Adenosyl-L-homocysteine + Precorrin 2 (R03194, EC 2.1.1.107). Catalysed by uroporphyrin-III C-methyltransferase: cobA (E5678_09525); uroporphyrin-III C-methyltransferase: E5678_00805.
Cobyrinate <=> Cob(II)yrinate a,c diamide. Cobyrinate + 2 L-Glutamine + 2 ATP + 2 H2O <=> Cob(II)yrinate a,c diamide + 2 L-Glutamate + 2 ADP + 2 Orthophosphate (R05815, EC 6.3.5.11). Catalysed by cobyrinic acid a,c-diamide synthase: E5678_06935.
Geranylgeranyl diphosphate <=> Prephytoene diphosphate. 2 Geranylgeranyl diphosphate <=> Diphosphate + Prephytoene diphosphate (R02065, EC 2.5.1.32). Catalysed by 15-cis-phytoene synthase: hpnD (E5678_02950).
Prephytoene diphosphate <=> 15-cis-Phytoene. Prephytoene diphosphate <=> Diphosphate + 15-cis-Phytoene (R04218, EC 2.5.1.32). Catalysed by 15-cis-phytoene synthase: hpnD.
trans-Anhydromevalonate 5-phosphate <=> Isopentenyl phosphate. trans-Anhydromevalonate 5-phosphate <=> Isopentenyl phosphate + CO2 (R12895, EC 4.1.1.126). Catalysed by flavin prenyltransferase: E5678_18470.
1,4-Dihydroxy-2-naphthoyl-CoA <=> 1,4-Dihydroxy-2-naphthoate. 1,4-Dihydroxy-2-naphthoyl-CoA + H2O <=> 1,4-Dihydroxy-2-naphthoate + CoA (R07262, EC 3.1.2.28). Catalysed by 1,4-dihydroxy-2-naphthoyl-CoA hydrolase: E5678_16880.
L-2-Aminoadipate <=> 2-Oxoadipate. L-2-Aminoadipate + 2-Oxoglutarate <=> 2-Oxoadipate + L-Glutamate (R01939, EC 2.6.1.39). Catalysed by 2-aminoadipate transaminase: E5678_06820, E5678_19465.
2-Oxoadipate <=> (R)-2-Hydroxyglutarate. 2-Oxoadipate + Oxygen <=> (R)-2-Hydroxyglutarate + CO2 (R13011, EC 1.13.11.93). Catalysed by 2-oxoadipate dioxygenase/decarboxylase: E5678_03405.
Hydrogenobyrinate <=> Hydrogenobyrinate a,c diamide. Hydrogenobyrinate + 2 L-Glutamine + 2 ATP + 2 H2O <=> Hydrogenobyrinate a,c diamide + 2 Orthophosphate + 2 L-Glutamate + 2 ADP (R05224, EC 6.3.5.9). Catalysed by cobyrinic acid a,c-diamide synthase: E5678_06935.
D-Ribulose 1,5-bisphosphate <=> 2-Phosphoglycolate + 3-Phospho-D-glycerate. D-Ribulose 1,5-bisphosphate + Oxygen <=> 3-Phospho-D-glycerate + 2-Phosphoglycolate (R03140, EC 4.1.1.39). Catalysed by ribulose-bisphosphate carboxylase large chain: E5678_10695; ribulose-bisphosphate carboxylase small chain: E5678_10690.
2-Phosphoglycolate <=> Glycolate. 2-Phosphoglycolate + H2O <=> Glycolate + Orthophosphate (R01334, EC 3.1.3.18). Catalysed by phosphoglycolate phosphatase: E5678_00830, E5678_10710, gph (E5678_15690).
Glycolate + Oxygen <=> Glyoxylate + Hydrogen peroxide (R00475, EC 1.1.3.15). Catalysed by glycolate dehydrogenase FAD-linked subunit: E5678_14810; glycolate dehydrogenase FAD-binding subunit: glcE (E5678_16535); glycolate dehydrogenase iron-sulfur subunit: glcF (E5678_16530).
Glyoxylate + L-Glutamate <=> 2-Oxoglutarate + Glycine. Glycine + 2-Oxoglutarate <=> Glyoxylate + L-Glutamate (R00372, EC 2.6.1.-). Catalysed by 2-aminoadipate transaminase: E5678_06820, E5678_19465.
Glyoxylate <=> Glycine. L-Alanine + Glyoxylate <=> Pyruvate + Glycine (R00369, EC 2.6.1.-). Catalysed by 2-aminoadipate transaminase: E5678_06820, E5678_19465.
Hydroxypyruvate <=> D-Glycerate. D-Glycerate + NADP+ <=> Hydroxypyruvate + NADPH + H+ (R01392, EC 1.1.1.79, 1.1.1.81). Catalysed by glyoxylate/hydroxypyruvate/2-ketogluconate reductase: E5678_08550; glyoxylate/hydroxypyruvate reductase: E5678_02140, E5678_14035.
Uridine <=> alpha-D-Ribose 1-phosphate. Uridine + Orthophosphate <=> Uracil + alpha-D-Ribose 1-phosphate (R01876, EC 2.4.2.2). Catalysed by purine/pyrimidine-nucleoside phosphorylase: E5678_10475.
1,4-Dihydroxy-2-naphthoate + all-trans-Polyprenyl diphosphate <=> Demethylmenaquinol. all-trans-Polyprenyl diphosphate + 1,4-Dihydroxy-2-naphthoate <=> Demethylmenaquinol + Diphosphate + CO2 (R10757, EC 2.5.1.74). Catalysed by 1,4-dihydroxy-2-naphthoate polyprenyltransferase: E5678_17200.
Demethylmenaquinol <=> Menaquinol. Demethylmenaquinol + S-Adenosyl-L-methionine <=> Menaquinol + S-Adenosyl-L-homocysteine (R09736, EC 2.1.1.163). Catalysed by demethylmenaquinone methyltransferase / 2-methoxy-6-polyprenyl-1,4-benzoquinol methylase: ubiE.
5-Methoxy-2-methyl-3-(all-trans-polyprenyl)benzene-1,4-diol <=> 3-Demethylubiquinol. 5-Methoxy-2-methyl-3-(all-trans-polyprenyl)benzene-1,4-diol + Reduced acceptor + Oxygen <=> 3-Demethylubiquinol + Acceptor + H2O (R12067, EC 1.14.99.60). Catalysed by 3-demethoxyubiquinol 3-hydroxylase: coq7 (E5678_12480).
D-Xylulose <=> D-Xylulose 5-phosphate. ATP + D-Xylulose <=> ADP + D-Xylulose 5-phosphate (R01639, EC 2.7.1.17). Catalysed by xylulokinase: xylB (E5678_08120).
trans-3-Hydroxycinnamate <=> trans-2,3-Dihydroxycinnamate. trans-3-Hydroxycinnamate + Oxygen + NADH + H+ <=> trans-2,3-Dihydroxycinnamate + H2O + NAD+ (R06787, EC 1.14.13.127). Catalysed by 3-(3-hydroxy-phenyl)propionate hydroxylase: E5678_13120, E5678_21190.
Coproporphyrin III <=> Fe-coproporphyrin III. Fe-coproporphyrin III + 2 H+ <=> Coproporphyrin III + Fe2+ (R11329, EC 4.99.1.9). Catalysed by protoporphyrin/coproporphyrin ferrochelatase: E5678_02900.
Pyruvate <=> L-Alanine. L-Alanine + 2-Oxoglutarate <=> Pyruvate + L-Glutamate (R00258, EC 2.6.1.2). Catalysed by alanine-synthesizing transaminase: E5678_07090.
Anthraniloyl-CoA <=> 2-Methylquinolin-4-ol. Anthraniloyl-CoA + 2 Malonyl-CoA <=> 2-Methylquinolin-4-ol + 3 CO2 + 3 CoA (R12049, EC 2.3.1.-). Catalysed by acyl carrier protein: acpP (E5678_00890), E5678_02460, E5678_02470, E5678_02555, E5678_02610.
Indoleglycerol phosphate <=> Indole. Indoleglycerol phosphate <=> Indole + D-Glyceraldehyde 3-phosphate (R02340, EC 4.2.1.20). Catalysed by tryptophan synthase alpha chain: E5678_00980; tryptophan synthase beta chain: trpB.
Acetate <=> Acetyl-CoA. ATP + Acetate + CoA <=> AMP + Diphosphate + Acetyl-CoA (R00235, EC 6.2.1.1). Catalysed by acetyl-CoA synthetase: acs (E5678_03075), E5678_10535.
5,10-Methylenetetrahydrofolate <=> 5-Methyltetrahydrofolate. 5-Methyltetrahydrofolate + NAD+ <=> 5,10-Methylenetetrahydrofolate + NADH + H+ (R07168, EC 1.5.1.54). Catalysed by methylenetetrahydrofolate reductase (NADH): metF (E5678_13940).
2-Oxo-3-hydroxy-4-phosphobutanoate <=> O-Phospho-4-hydroxy-L-threonine. O-Phospho-4-hydroxy-L-threonine + 2-Oxoglutarate <=> 2-Oxo-3-hydroxy-4-phosphobutanoate + L-Glutamate (R05085, EC 2.6.1.52). Catalysed by phosphoserine aminotransferase: serC.
3-Amino-2-oxopropyl phosphate <=> Pyridoxine phosphate. 3-Amino-2-oxopropyl phosphate + 1-Deoxy-D-xylulose 5-phosphate <=> Pyridoxine phosphate + Orthophosphate + 2 H2O (R05838, EC 2.6.99.2). Catalysed by pyridoxine 5-phosphate synthase: E5678_00955.
Pyridoxine phosphate <=> Pyridoxal phosphate. Pyridoxine phosphate + Oxygen <=> Hydrogen peroxide + Pyridoxal phosphate (R00278, EC 1.4.3.5). Catalysed by pyridoxamine 5'-phosphate oxidase: pdxH (E5678_01285), E5678_20100.
Thiamin monophosphate <=> Thiamine. Thiamin monophosphate + H2O <=> Thiamine + Orthophosphate (R02135, EC 3.1.3.100). Catalysed by ribosome biogenesis GTPase / thiamine phosphate phosphatase: rsgA (E5678_10200).
UDP-N-acetyl-alpha-D-glucosamine <=> UDP-2-acetamido-4-dehydro-2,6-dideoxyglucose. UDP-N-acetyl-alpha-D-glucosamine <=> UDP-2-acetamido-4-dehydro-2,6-dideoxyglucose + H2O (R10266, EC 4.2.1.135). Catalysed by UDP-N-acetylglucosamine 4,6-dehydratase: E5678_10160.
2-trans,6-trans-Farnesal <=> Farnesoic acid. 2-trans,6-trans-Farnesal + NAD+ + H2O <=> Farnesoic acid + NADH + H+ (R08146, EC 1.2.1.3). Catalysed by aldehyde dehydrogenase (NAD+): E5678_13145, E5678_13975, E5678_17340.
3-Ureidopropionate <=> beta-Alanine. 3-Ureidopropionate + H2O <=> beta-Alanine + CO2 + Ammonia (R00905, EC 3.5.1.6). Catalysed by beta-ureidopropionase / N-carbamoyl-L-amino-acid hydrolase: uraD (E5678_00035).
(R)-3-Ureidoisobutyrate <=> (R)-3-Amino-2-methylpropanoate. (R)-3-Ureidoisobutyrate + H2O <=> (R)-3-Amino-2-methylpropanoate + CO2 + Ammonia (R04666, EC 3.5.1.6). Catalysed by beta-ureidopropionase / N-carbamoyl-L-amino-acid hydrolase: uraD.
5-Hydroxyisourate <=> 5-Hydroxy-2-oxo-4-ureido-2,5-dihydro-1H-imidazole-5-carboxylate. 5-Hydroxyisourate + H2O <=> 5-Hydroxy-2-oxo-4-ureido-2,5-dihydro-1H-imidazole-5-carboxylate (R06601, EC 3.5.2.17). Catalysed by 5-hydroxyisourate hydrolase: uraH (E5678_00050).
(S)-Allantoin <=> Allantoate. (S)-Allantoin + H2O <=> Allantoate (R02425, EC 3.5.2.5). Catalysed by allantoinase: puuE (E5678_00040).
2,5-Dihydroxypyridine <=> N-Formylmaleamic acid. 2,5-Dihydroxypyridine + Oxygen <=> N-Formylmaleamic acid (R09125, EC 1.13.11.9). Catalysed by 2,5-dihydroxypyridine 5,6-dioxygenase: E5678_16815.
L-Threonine <=> 2-Oxobutanoate. L-Threonine <=> 2-Oxobutanoate + Ammonia (R00996, EC 4.3.1.19). Catalysed by threonine dehydratase: ilvA (E5678_12495), E5678_16730, E5678_19445.
S-Adenosyl-L-homocysteine <=> S-Ribosyl-L-homocysteine. S-Adenosyl-L-homocysteine + H2O <=> S-Ribosyl-L-homocysteine + Adenine (R00194, EC 3.2.2.9). Catalysed by adenosylhomocysteine nucleosidase: E5678_19250.
7,8-Dihydroneopterin 3'-triphosphate <=> 6-Pyruvoyltetrahydropterin. 7,8-Dihydroneopterin 3'-triphosphate <=> 6-Pyruvoyltetrahydropterin + Triphosphate (R04286, EC 4.2.3.12). Catalysed by 6-pyruvoyltetrahydropterin/6-carboxytetrahydropterin synthase: E5678_09925.
L-Serine <=> O-Acetyl-L-serine. L-Serine + Acetyl-CoA <=> O-Acetyl-L-serine + CoA (R00586, EC 2.3.1.30). Catalysed by serine O-acetyltransferase: cysE (E5678_09595).
Ammonia <=> L-Glutamine. ATP + L-Glutamate + Ammonia <=> ADP + Orthophosphate + L-Glutamine (R00253, EC 6.3.1.2). Catalysed by glutamine synthetase: glnA (E5678_01860), E5678_06760, E5678_17055, E5678_18645.
(2R)-3-Sulfolactate <=> 3-Sulfopyruvate. (2R)-3-Sulfolactate + NAD+ <=> 3-Sulfopyruvate + NADH + H+ (R07136, EC 1.1.1.37). Catalysed by malate dehydrogenase: E5678_01065.
L-Arginine <=> L-Ornithine + Urea. L-Arginine + H2O <=> L-Ornithine + Urea (R00551, EC 3.5.3.1). Catalysed by arginase: rocF (E5678_19855).
Sedoheptulose 7-phosphate <=> D-glycero-beta-D-manno-Heptose 7-phosphate (R05645, EC 5.3.1.28). Catalysed by D-sedoheptulose 7-phosphate isomerase: E5678_14870.
D-glycero-beta-D-manno-Heptose 1,7-bisphosphate <=> D-glycero-beta-D-manno-Heptose 1-phosphate. D-glycero-beta-D-manno-Heptose 1,7-bisphosphate + H2O <=> D-glycero-beta-D-manno-Heptose 1-phosphate + Orthophosphate (R05647, EC 3.1.3.82). Catalysed by D-glycero-D-manno-heptose 1,7-bisphosphate phosphatase: gmhB.
Propanoyl-CoA <=> Propenoyl-CoA. Electron-transferring flavoprotein + Propanoyl-CoA <=> Reduced electron-transferring flavoprotein + Propenoyl-CoA (R04432, EC 1.3.8.1). Catalysed by butyryl-CoA dehydrogenase: E5678_14145.
3-Oxopropanoate <=> Acetyl-CoA. 3-Oxopropanoate + CoA + NAD+ <=> Acetyl-CoA + CO2 + NADH + H+ (R00705, EC 1.2.1.18, 1.2.1.27). Catalysed by malonate-semialdehyde dehydrogenase (acetylating) / methylmalonate-semialdehyde dehydrogenase: E5678_18960.
3-Oxopropanoate <=> Acetyl-CoA. 3-Oxopropanoate + CoA + NADP+ <=> Acetyl-CoA + CO2 + NADPH + H+ (R00706, EC 1.2.1.18). Catalysed by malonate-semialdehyde dehydrogenase (acetylating) / methylmalonate-semialdehyde dehydrogenase: E5678_18960.
L-Serine <=> Pyruvate. L-Serine <=> Pyruvate + Ammonia (R00220, EC 4.3.1.17, 4.3.1.19). Catalysed by L-serine dehydratase: E5678_02195; threonine dehydratase: ilvA, E5678_16730, E5678_19445.
3-Aminopropanal <=> beta-Alanine. 3-Aminopropanal + NAD+ + H2O <=> beta-Alanine + NADH + H+ (R00904, EC 1.2.1.3). Catalysed by aldehyde dehydrogenase (NAD+): E5678_13145, E5678_13975, E5678_17340.
CDP-4-dehydro-6-deoxy-D-glucose <=> CDP-4-dehydro-3,6-dideoxy-D-glucose. CDP-4-dehydro-3,6-dideoxy-D-glucose + NAD+ + H2O <=> CDP-4-dehydro-6-deoxy-D-glucose + NADH + H+ (R03391, EC 1.17.1.1). Catalysed by CDP-4-dehydro-6-deoxyglucose reductase, E3: E5678_21130.
CDP-4-dehydro-6-deoxy-D-glucose <=> CDP-4-dehydro-3,6-dideoxy-D-glucose. CDP-4-dehydro-3,6-dideoxy-D-glucose + NADP+ + H2O <=> CDP-4-dehydro-6-deoxy-D-glucose + NADPH + H+ (R03392, EC 1.17.1.1). Catalysed by CDP-4-dehydro-6-deoxyglucose reductase, E3: E5678_21130.
L-Histidine <=> Hercynine. L-Histidine + 3 S-Adenosyl-L-methionine + H+ <=> Hercynine + 3 S-Adenosyl-L-homocysteine (R01169, EC 2.1.1.44). Catalysed by L-histidine Nalpha-methyltransferase: egtD (E5678_11555).
1D-myo-Inositol 3-phosphate <=> myo-Inositol. 1D-myo-Inositol 3-phosphate + H2O <=> myo-Inositol + Orthophosphate (R01187, EC 3.1.3.25). Catalysed by myo-inositol-1(or 4)-monophosphatase: E5678_09605.
N4-Acetylaminobutanal <=> 4-Acetamidobutanoate. N4-Acetylaminobutanal + NAD+ + H2O <=> 4-Acetamidobutanoate + NADH + H+ (R05050, EC 1.2.1.3). Catalysed by aldehyde dehydrogenase (NAD+): E5678_13145, E5678_13975, E5678_17340.
gamma-L-Glutamylputrescine <=> gamma-Glutamyl-gamma-aminobutyraldehyde. gamma-L-Glutamylputrescine + H2O + Oxygen <=> gamma-Glutamyl-gamma-aminobutyraldehyde + Ammonia + Hydrogen peroxide (R07415, EC 1.4.3.-). Catalysed by gamma-glutamylputrescine oxidase: E5678_14625, E5678_17095.
(S)-Malate <=> Pyruvate + CO2. (S)-Malate + NADP+ <=> Pyruvate + CO2 + NADPH + H+ (R00216, EC 1.1.1.40). Catalysed by malate dehydrogenase (oxaloacetate-decarboxylating)(NADP+): E5678_00025, E5678_17800.
Sulfate <=> Adenylyl sulfate. ATP + Sulfate <=> Diphosphate + Adenylyl sulfate (R00529, EC 2.7.7.4). Catalysed by sulfate adenylyltransferase subunit 1: E5678_05010; sulfate adenylyltransferase subunit 2: cysD (E5678_05015).
3'-Phosphoadenylyl sulfate <=> Sulfite. Thioredoxin + 3'-Phosphoadenylyl sulfate <=> Thioredoxin disulfide + Sulfite + Adenosine 3',5'-bisphosphate (R02021, EC 1.8.4.8). Catalysed by phosphoadenosine phosphosulfate reductase: E5678_05020.
Sulfite <=> Hydrogen sulfide. Hydrogen sulfide + 3 NADP+ + 3 H2O <=> Sulfite + 3 NADPH + 3 H+ (R00858, EC 1.8.1.2). Catalysed by sulfite reductase (NADPH) hemoprotein beta-component: E5678_05030.
1-Acyl-sn-glycerol 3-phosphate <=> Phosphatidate. Phosphatidate + CoA <=> 1-Acyl-sn-glycerol 3-phosphate + Acyl-CoA (R02241, EC 2.3.1.51). Catalysed by 1-acyl-sn-glycerol-3-phosphate acyltransferase: E5678_14210, E5678_20885.
1,2-Diacyl-sn-glycerol <=> Triacylglycerol. Triacylglycerol + CoA <=> 1,2-Diacyl-sn-glycerol + Acyl-CoA (R02251, EC 2.3.1.20). Catalysed by wax synthase / diacylglycerol O-acyltransferase: E5678_00295, E5678_19935.
